# Nitrotoluene degradation - Ensifer adhaerens Casida A
KEGG pathway eah00633
Organism: Ensifer adhaerens Casida A (Prokaryotes > Bacteria > Alphaproteobacteria > Ensifer)
Projected from a reference pathway through KEGG orthologs, so not all of it need apply to this organism.
Class: Metabolism > Xenobiotics biodegradation and metabolism

[Reactions]
Trinitrotoluene => 4-Hydroxylamino-2,6-dinitrotoluene. Trinitrotoluene + 2 NADPH + 2 H+ <=> 4-Hydroxylamino-2,6-dinitrotoluene + 2 NADP+ + H2O (R08014, EC 1.-.-.-). Catalysed by N-ethylmaleimide reductase: FA04_07170, FA04_26505.
Trinitrotoluene => 4-Hydroxylamino-2,6-dinitrotoluene. Trinitrotoluene + 2 NADH + 2 H+ <=> 4-Hydroxylamino-2,6-dinitrotoluene + 2 NAD+ + H2O (R08017, EC 1.-.-.-). Catalysed by N-ethylmaleimide reductase: FA04_07170, FA04_26505.
Trinitrotoluene => 2-Hydroxylamino-4,6-dinitrotoluene. Trinitrotoluene + 2 NADH + 2 H+ <=> 2-Hydroxylamino-4,6-dinitrotoluene + 2 NAD+ + H2O (R08042, EC 1.-.-.-). Catalysed by N-ethylmaleimide reductase: FA04_07170, FA04_26505.
